Cardiolipin Biosynthesis CL(16:0/18:1(9Z)/18:1(11Z)/18:2(9Z,12Z)) (SMP0081022, PW082038)

Organism: Arabidopsis thaliana
Category: Metabolic

Description:
Cardiolipin (CL) is an important component of the inner mitochondrial membrane, and it is essential for the optimal function of numerous enzymes that are involved in mitochondrial energy metabolism (Wikipedia). Cardiolipin biosynthesis occurs mainly in the mitochondria. All membrane-localized enzymes are coloured dark green in the image. First, dihydroxyacetone phosphate (or glycerone phosphate) from glycolysis is used by the chloroplastic enzyme glycerol-3-phosphate dehydrogenase [NAD(+)] to synthesize sn-glycerol 3-phosphate. Second, the mitochondrial enzyme glycerol-3-phosphate acyltransferase esterifies an acyl-group to the sn-1 position of sn-glycerol 3-phosphate to form 1-acyl-sn-glycerol 3-phosphate (lysophosphatidic acid or LPA). Third, the enzyme 1-acyl-sn-glycerol-3-phosphate acyltransferase converts LPA into phosphatidic acid (PA or 1,2-diacyl-sn-glycerol 3-phosphate) by esterifying an acyl-group to the sn-2 position of the glycerol backbone. PA is then transferred to the inner mitochondrial membrane to continue cardiolipin synthesis. Fourth, magnesium-dependent phosphatidate cytidylyltransferase catalyzes the conversion of PA into CDP-diacylglycerol. Fifth, CDP-diacylglycerol--glycerol-3-phosphate 3-phosphatidyltransferase synthesizes phosphatidylglycerophosphate (PGP). Sixth, phosphatidylglycerophosphatase and protein-tyrosine phosphatase dephosphorylates PGP to form phosphatidylglycerol (PG). Last, cardiolipin synthase catalyzes the synthesis of cardiolipin by transferring a phosphatidyl group from a second CDP-diacylglycerol to PG. It requires a divalent metal cation cofactor.

Proteins:
Cardiolipin synthase (CMP-forming), mitochondrial (CLS, Q93YW7); Phosphatidate cytidylyltransferase 1 (CDS1, O04928); 1-acyl-sn-glycerol-3-phosphate acyltransferase 3 (LPAT3, Q9SYC8); Putative dual specificity protein phosphatase DSP8 (AT2G35680, Q9ZQP1); glycerol-3-phosphate acyltransferase 1 (GPAT1, Q9SHJ5); CDP-diacylglycerol--glycerol-3-phosphate 3-phosphatidyltransferase 1, chloroplastic (PGP1, O80952); Glycerol-3-phosphate dehydrogenase [NAD(+)] 1, chloroplastic (DHAPRD, Q9SCX9)

Metabolites:
CDP-DG(16:0/18:1(9Z)); CDP-DG(18:1(11Z)/18:2(9Z,12Z)); CL(16:0/18:1(9Z)/18:1(11Z)/18:2(9Z,12Z)); Coenzyme A; Cytidine monophosphate; Cytidine triphosphate; Dihydroxyacetone phosphate; Glycerol 3-phosphate; Hydrogen Ion; LPA(16:0/0:0); NAD; NADH; Oleoyl-CoA; PA(16:0/18:1(9Z)); PG(16:0/18:1(9Z)); PGP(16:0/18:1(9Z)); Palmityl-CoA; Phosphate; Pyrophosphate; Water

Reactions and transport:
1. NADH + Dihydroxyacetone phosphate + Hydrogen Ion => NAD + Glycerol 3-phosphate; catalysed by Glycerol-3-phosphate dehydrogenase [NAD(+)], chloroplastic (DHAPRD)
2. Palmityl-CoA + Glycerol 3-phosphate => Coenzyme A + LPA(16:0/0:0); catalysed by glycerol-3-phosphate acyltransferase 1 (GPAT1)
3. Oleoyl-CoA + LPA(16:0/0:0) => Coenzyme A + PA(16:0/18:1(9Z)); catalysed by 1-acyl-sn-glycerol-3-phosphate acyltransferase 3 (LPAT3)
4. Transport: PA(16:0/18:1(9Z)) [Mitochondrial Outer Membrane] => PA(16:0/18:1(9Z)) [Mitochondrial Inner Membrane]
5. PA(16:0/18:1(9Z)) + Cytidine triphosphate => CDP-DG(16:0/18:1(9Z)) + Pyrophosphate; catalysed by Phosphatidate cytidylyltransferase 1 (CDS1); EC 2.7.7.41
6. CDP-DG(16:0/18:1(9Z)) + Glycerol 3-phosphate => Cytidine monophosphate + PGP(16:0/18:1(9Z)); catalysed by CDP-diacylglycerol--glycerol-3-phosphate 3-phosphatidyltransferase 1, chloroplastic (PGP1); EC 2.7.8.5
7. Water + PGP(16:0/18:1(9Z)) => PG(16:0/18:1(9Z)) + Phosphate; catalysed by Putative dual specificity protein phosphatase DSP8 (AT2G35680)
8. PG(16:0/18:1(9Z)) + CDP-DG(18:1(11Z)/18:2(9Z,12Z)) => CL(16:0/18:1(9Z)/18:1(11Z)/18:2(9Z,12Z)) + Cytidine monophosphate; catalysed by Cardiolipin synthase (CMP-forming), mitochondrial (CLS)

Linked pathways:
Glycolysis via Dihydroxyacetone phosphate